blankName (QuantitativeBiology/ai-hackathon-humangem): Dietary fiber binding
Organism: Homo sapiens
12 reactions.

- glycocholate + Beta-Glucans -> Beta Glucan-Glycocholate Complex in the extracellular. Binding of Betaglucans with Glycocholate, no gene assigned. PMID 19119839, 19337540, 17251929.
- taurocholate + Beta-Glucans -> Beta Glucan-Taurocholic Acid Complex in the extracellular. Binding of Betaglucans with Taurocholate, no gene assigned. PMID 19119839, 19337540, 17251929.
- Beta-Glucans + taurodeoxycholate -> Beta Glucan-Taurodeoxycholic Acid Complex in the extracellular. Binding of Betaglucans with Taurodeoxycholate, no gene assigned. PMID 19119839, 19337540, 17251929.
- 3alpha,12alpha-dihydroxy-5beta-cholanate + Gums -> Guar Gum-Deoxyxholic Acid Complex in the extracellular. Binding of Guar Gums with Deoxyxholic Acid, no gene assigned. PMID 21611850, 7825524.
- glycocholate + Gums -> Guar Gum-Glycocholate Complex in the extracellular. Binding of Guar Gums with Glycocholate, no gene assigned. PMID 21611850, 7825524.
- taurocholate + Gums -> Guar Gum-Taurocholic Acid Complex in the extracellular. Binding of Guar Gums with Taurocholate, no gene assigned. PMID 21611850, 7825524.
- H+ + 3alpha,12alpha-dihydroxy-5beta-cholanate + Pectin -> Pectin-Deoxycholic Acid Complex in the extracellular. Binding of Pectins with Deoxycholic Acid, no gene assigned. PMID 16925468, 12537466, 9808647.
- glycocholate + H+ + Pectin -> Pectin-Glycocholate Complex in the extracellular. Binding of Pectins with Glycocholate, no gene assigned. PMID 16925468, 12537466, 9808647.
- H+ + taurocholate + Pectin -> Pectin-Taurocholic Acid Complex in the extracellular. Binding of Pectins with Taurocholate, no gene assigned. PMID 16925468, 12537466, 9808647.
- glycocholate + Psyllium -> Psillium-Glycocholic Acid Complex in the extracellular. Binding of Psyllium with Glycocholate, no gene assigned.
- taurocholate + Psyllium -> Psyllium-Taurocholic Acid Complex in the extracellular. Binding of Psyllium with Taurocholate, no gene assigned.
- taurodeoxycholate + Psyllium -> Psyllium-Taurodeoxycholic Acid Complex in the extracellular. Binding of Psyllium with Taurodeoxycholate, no gene assigned.